One subsystem of GCF_001421785 (apachecolab/GEM-Generation-Pipeline), a genome-scale metabolic model of an organism or community that the file does not name: 8 reactions and 8 genes.
The model file names no subsystems; reactions are grouped by the subsystem or pathway that their identifiers have in BiGG, VMH, KEGG or MetaCyc, so a group may be only a fragment of its pathway.

1. Isocitrate lyase, EC 4.1.3.1
   Isocitrate => Glyoxylate + Succinate  (cytosol)
   Genes: WP_056421542.1

2. Malate synthase, EC 2.3.3.9
   Acetyl-CoA + Glyoxylate + H2O => CoA + H+ + L-Malate  (cytosol)
   Genes: WP_056425200.1

3. Malic enzyme (NAD), EC 1.1.1.38, 1.1.1.39
   L-Malate + NAD+ => CO2 + NADH + Pyruvate  (cytosol)
   Genes: WP_056421721.1

4. Malic enzyme (NADP), EC 1.1.1.40
   L-Malate + NADP+ => CO2 + NADPH + Pyruvate  (cytosol)
   Genes: WP_056421721.1

5. Inorganic diphosphatase, EC 3.6.1.1
   H2O + Diphosphate => H+ + 2 Phosphate  (cytosol)
   Genes: WP_056422549.1 or WP_056425368.1 or WP_235523956.1

6. Inorganic triphosphatase, EC 3.6.1.25
   H2O + Inorganic triphosphate => H+ + Phosphate + Diphosphate  (cytosol)
   Genes: WP_056425368.1 or WP_235523956.1

7. Phosphoenolpyruvate carboxylase, EC 4.1.1.31
   CO2 + H2O + Phosphoenolpyruvate => H+ + Oxaloacetate + Phosphate  (cytosol)
   Genes: WP_056422567.1

8. Phosphoenolpyruvate carboxykinase, EC 4.1.1.49
   ATP + Oxaloacetate => ADP + CO2 + Phosphoenolpyruvate  (cytosol)
   Genes: WP_056424865.1

Subsystem: Anaplerotic Reactions